Gut microbiome atlas model msp_0893: Ascorbate and aldarate metabolism
Organism: Faecalibacterium prausnitzii 2 (metagenomic species pangenome msp_0893)
6 reactions.
The model file names no subsystems; reactions are grouped by the subsystem or pathway that their identifiers have in BiGG, VMH, KEGG or MetaCyc, so a group may be only a fragment of its pathway.

reaction | equation | compartment | EC | gene rule | PMID
5-Dehydro-4-deoxy-D-glucarate tartronate-semialdehyde-lyase | 5-Dehydro-4-deoxy-D-glucarate ⇌ Pyruvate + Tartronate semialdehyde | cytosol | 4.1.2.20 | - | -
rxn02346 | Pyruvate + Tartronate semialdehyde ⇌ 2-Dehydro-3-deoxy-D-glucarate | cytosol | 4.1.2.20 | - | -
L-Gulono-1,4-lactone lactonohydrolase | H2O + L-Gulonolactone → H+ + Gulonate | cytosol | 3.1.1.17, 3.1.1.25 | - | -
L-Dehydroascorbate lactonohydrolase | H2O + Dehydroascorbate → H+ + 2,3-Dioxo-L-gulonate | cytosol | 3.1.1.17 | - | -
rxn07486 | L-Ascorbate + H+ + Protein N-pros-phosphohistidine → Protein histidine + L-Ascorbate 6-phosphate | cytosol | 2.7.1.69 | - | -
rxn07489 | H2O + L-Galactose 1-phosphate → Phosphate + H+ + L-Galactose | cytosol | 3.1.3.- | - | -